One subsystem of GCA_013393365.1 (dienerlab/2026_strain_course), a genome-scale metabolic model of an organism or community that the file does not name: 7 reactions and 5 genes.

1. ATP:L-aspartate 4-phosphotransferase, EC 2.7.2.4
   ATP + L-Aspartate <=> ADP + 4-Phospho-L-aspartate  (cytosol)
   Genes: AP022321_1_697
   KEGG R00480; MetaNetX MNXR96085

2. L-Aspartate-4-semialdehyde:NADP+ oxidoreductase (phosphorylating), EC 1.2.1.11
   Phosphate + NADP + L-Aspartate4-semialdehyde <=> H+ + NADPH + 4-Phospho-L-aspartate  (cytosol)
   Genes: AP022321_1_889
   KEGG R02291; MetaNetX MNXR96039

3. L-Homoserine:NAD+ oxidoreductase, EC 1.1.1.3
   H+ + NADH + L-Aspartate4-semialdehyde => NAD + L-Homoserine  (cytosol)
   Genes: AP022321_1_918
   KEGG R01773; MetaNetX MNXR100735

4. ATP:L-homoserine O-phosphotransferase, EC 2.7.1.39
   ATP + L-Homoserine => H+ + ADP + O-Phospho-L-homoserine  (cytosol)
   Genes: AP022321_1_917
   KEGG R01771; MetaNetX MNXR100737

5. O-phospho-L-homoserine phosphate-lyase (adding water;L-threonine-forming), EC 4.2.3.1
   H2O + O-Phospho-L-homoserine <=> Phosphate + L-Threonine  (cytosol)
   Genes: AP022321_1_528
   KEGG R01466; MetaNetX MNXR104846

6. L-Homoserine:NADP+ oxidoreductase, EC 1.1.1.3
   H+ + NADPH + L-Aspartate4-semialdehyde => NADP + L-Homoserine  (cytosol)
   Genes: AP022321_1_918
   KEGG R01775; MetaNetX MNXR100734

7. O-Phospho-4-hydroxy-L-threonine phospho-lyase (adding water), EC 4.2.3.1
   H2O + 4-(Phosphonooxy)-threonine <=> Phosphate + 4-Hydroxy-L-threonine  (cytosol)
   Genes: AP022321_1_528
   KEGG R05086; MetaNetX MNXR95024

Subsystem: THRBIOSYN-GS